Gemmata_massiliana (AuReMe/HoloInteract): NAD de novo biosynthesis I (from aspartate)
Organism: Gemmata massiliana
6 reactions and 5 genes.

reaction | equation | compartment | EC | gene rule | PMID
L-ASPARTATE-OXID-RXN: L-aspartate oxidase | L-aspartate + dioxygen -> H+ + 2-iminosuccinate + hydrogen peroxide | cytosol | - | SOIL9_RS28620 | -
QUINOLINATE-SYNTHA-RXN: quinolinate synthase NadA | 2-iminosuccinate + glycerone phosphate -> quinolinate + 2 H2O + phosphate | cytosol | - | SOIL9_RS00050 | -
QUINOPRIBOTRANS-RXN: carboxylating nicotinate-nucleotide diphosphorylase | 5-phospho-α-D-ribose 1-diphosphate + quinolinate + 2 H+ -> β-nicotinate D-ribonucleotide + diphosphate + CO2 | cytosol | - | SOIL9_RS20110 | -
NICONUCADENYLYLTRAN-RXN: nicotinate-nucleotide adenylyltransferase | β-nicotinate D-ribonucleotide + ATP + H+ -> nicotinate adenine dinucleotide + diphosphate | cytosol | - | SOIL9_RS25885 | -
NAD-SYNTH-GLN-RXN: NAD+ synthase (glutamine-hydrolyzing) | ATP + nicotinate adenine dinucleotide + L-glutamine + H2O -> H+ + L-glutamate + AMP + diphosphate + NAD+ | cytosol | - | SOIL9_RS35465 | -
NAD-SYNTH-NH3-RXN: NAD(+) synthase | ammonium + ATP + nicotinate adenine dinucleotide -> H+ + AMP + diphosphate + NAD+ | cytosol | - | SOIL9_RS35465 | -

Genes: SOIL9_RS28620, SOIL9_RS35465, SOIL9_RS25885, SOIL9_RS00050, SOIL9_RS20110